Transport in an organism or community that the file does not name (part 77 of 103)
Subsystem of modelKMX_galactosidase (edkerk/pcSecYeastSpecies), a genome-scale metabolic model of an organism or community that the file does not name. It holds 21473 reactions and 269 genes.
The model file names no subsystems; reactions are grouped by the subsystem or pathway that their identifiers have in BiGG, VMH, KEGG or MetaCyc, so a group may be only a fragment of its pathway.

reaction | equation | compartment | EC | gene rule | PMID
galactosidase_ERNG_FLIII_NG_Rot2p_complex ER Glycan trimming III | 7 H2O[endoplasmic reticulum] + galactosidase_G1M9 [endoplasmic reticulum] → 7 D-glucose[endoplasmic reticulum] + galactosidase_M9 [endoplasmic reticulum] | several | - | - | -
galactosidase_ERNG_FLIV_NG_Mns1p_complex ER demanosylation I | 7 H2O[endoplasmic reticulum] + galactosidase_M9 [endoplasmic reticulum] → 7 D-mannose [endoplasmic reticulum] + galactosidase_M8 [endoplasmic reticulum] | several | - | - | -
galactosidase_M8_s_COPII_normal_ERGL1A_sec_Sec12p_Sar1p_Sec23p_Sec24p_Erv29p_Bet1p_Bos1p_complex Pre budding complex forming for soluble proteins | H2O[endoplasmic reticulum] + GTP [endoplasmic reticulum] + galactosidase_M8 [endoplasmic reticulum] → H+[endoplasmic reticulum] + GDP [endoplasmic reticulum] + phosphate [endoplasmic reticulum] + galactosidase_M8_COP_coated [endoplasmic reticulum] | several | - | - | -
galactosidase_M8_COPII_common_ERGLA_Sec12p_Sar1p_Sec23p_Sec24p_Erv29p COPII formation | galactosidase_M8_COP_coated [endoplasmic reticulum] → galactosidase_M8_COP_coated [cytoplasm] | several | - | - | -
galactosidase_M8_COPII_common_ERGLA_Ypt1p_Uso1p_bug1p_Bet3p_Bet5p_Trs20p_Trs23p_Trs31p_Trs33p COPII fusion | H2O [cytoplasm] + GTP [cytoplasm] + galactosidase_M8_COP_coated [cytoplasm] → H+ [cytoplasm] + phosphate [cytoplasm] + GDP [cytoplasm] + galactosidase_M8 [Golgi] | several | - | - | -
galactosidase M9 ERAD misfold sec Kar2p complex | 26 H2O[endoplasmic reticulum] + 26 ATP [endoplasmic reticulum] + galactosidase_M9 [endoplasmic reticulum] → 26 H+[endoplasmic reticulum] + 26 phosphate [endoplasmic reticulum] + 26 ADP [endoplasmic reticulum] + galactosidase_M9_misf [endoplasmic reticulum] | several | - | - | -
galactosidase_M9_ER demanosylation_s_ERAD3A_sec_Mns1p_complex | 7 H2O[endoplasmic reticulum] + galactosidase_M9_misf_G1 [endoplasmic reticulum] → 7 D-mannose [endoplasmic reticulum] + galactosidase_M9_misf_G2 [endoplasmic reticulum] | several | - | - | -
galactosidase_M9_ERNG_FL_NG_Htm1p_Pdi1P complex ER demanosylation | 7 H2O[endoplasmic reticulum] + galactosidase_M9_misf_G2 [endoplasmic reticulum] → 7 D-mannose [endoplasmic reticulum] + galactosidase_M9_misf_G3 [endoplasmic reticulum] | several | - | - | -
galactosidase M9 cycle accumulation sec acc kar2p complex | 260 H2O[endoplasmic reticulum] + 260 ATP [endoplasmic reticulum] + galactosidase_M9_misf2 [endoplasmic reticulum] → 260 H+[endoplasmic reticulum] + 260 phosphate [endoplasmic reticulum] + 260 ADP [endoplasmic reticulum] + galactosidase_M9_misfolding_acc [endoplasmic reticulum] | several | - | - | -
galactosidase Signal peptidase | H2O [cytoplasm] + galactosidase_translocate_3 [cytoplasm] → galactosidase [endoplasmic reticulum] + galactosidase_sp [endoplasmic reticulum] | several | - | - | -
galactosidase_ERNG_NG_OSTC_complex ER N-glycosylation | 7 Glucose(3)Mannose(9)GlucoseNAc(2)-PP-dolichol [endoplasmic reticulum] + galactosidase [endoplasmic reticulum] → 7 dolichyl phosphate[endoplasmic reticulum] + galactosidase_G3M9 [endoplasmic reticulum] | several | - | - | -
galactosidase_export sp to cytosol | galactosidase_sp [endoplasmic reticulum] → galactosidase_sp [cytoplasm] | several | - | - | -
galactosidase_M9_Survaliancecplx formation of misfoled protein_Yos9p_Hrd1p_Hrd3p | 8 Ubiquitin for Transfer [cytoplasm] + galactosidase_M9_misf_G5 [endoplasmic reticulum] → 8 Ubiquitin [cytoplasm] + galactosidase_M9_misf_G6 [cytoplasm] | several | - | - | -
galactosidase M9 ERAD sec Dsk2p Rad23p Png1p Uba1p complex | galactosidase_M9_misf_G6 [cytoplasm] → 14 N-acetyl-alpha-D-glucosamine 1-phosphate [cytoplasm] + 49 D-mannose [endoplasmic reticulum] + galactosidase_misfolding [cytoplasm] | several | - | - | -
galactosidase M8 GNG G4 mature HDSVI Arf1p Pep12p Swa2p Chc1p Clc1p Apl4p Apl2p Apm1p Aps1p | H2O [cytoplasm] + GTP [cytoplasm] + galactosidase_M8_GNG_G4_mature [Golgi] → H+ [cytoplasm] + phosphate [cytoplasm] + GDP [cytoplasm] + galactosidase_M8_GNG_G4_mature [cell envelope] | several | - | - | -
galactosidase M8 GNG G4 mature HDSVII Vps1p Chc1p Clc1p | H2O [cytoplasm] + GTP [cytoplasm] + galactosidase_M8_GNG_G4_mature [cell envelope] → H+ [cytoplasm] + phosphate [cytoplasm] + GDP [cytoplasm] + galactosidase_folding [extracellular] | several | - | - | -
NADH:ferricytochrome-b5 oxidoreductase | NADH [cytoplasm] + 2 ferricytochrome b5 [mitochondrion] → H+ [mitochondrion] + NAD [mitochondrion] + 2 ferrocytochrome b5 [mitochondrion] | several | - | KLMA_40343 | -
NADH:ferricytochrome-b5 oxidoreductase | H+ [mitochondrion] + NAD [mitochondrion] + 2 ferrocytochrome b5 [mitochondrion] → NADH [cytoplasm] + 2 ferricytochrome b5 [mitochondrion] | several | - | KLMA_40343 | -
NADH:ferricytochrome-b5 oxidoreductase | NADH [cytoplasm] + 2 ferricytochrome b5 [mitochondrion] → H+ [mitochondrion] + NAD [mitochondrion] + 2 ferrocytochrome b5 [mitochondrion] | several | - | KLMA_20468 | -
NADH:ferricytochrome-b5 oxidoreductase | H+ [mitochondrion] + NAD [mitochondrion] + 2 ferrocytochrome b5 [mitochondrion] → NADH [cytoplasm] + 2 ferricytochrome b5 [mitochondrion] | several | - | KLMA_20468 | -
NADH:ferricytochrome-b5 oxidoreductase | NADH [cytoplasm] + 2 ferricytochrome b5 [mitochondrion] → H+ [mitochondrion] + NAD [mitochondrion] + 2 ferrocytochrome b5 [mitochondrion] | several | - | KLMA_70262 | -
NADH:ferricytochrome-b5 oxidoreductase | H+ [mitochondrion] + NAD [mitochondrion] + 2 ferrocytochrome b5 [mitochondrion] → NADH [cytoplasm] + 2 ferricytochrome b5 [mitochondrion] | several | - | KLMA_70262 | -
4 ferrocytochrome c[m]+6 H+[m]+oxygen[m]=>4 ferricytochrome c[m]+6 H+[c]+2 H2O[m] | 6 H+ [mitochondrion] + 4 ferrocytochrome c [mitochondrion] + oxygen [mitochondrion] → 6 H+ [cytoplasm] + 2 H2O [mitochondrion] + 4 ferricytochrome c [mitochondrion] | several | - | KLMA_20798 | -
2 ferricytochrome c[m]+1.5 H+[m]+ubiquinol-6[m]=>2 ferrocytochrome c[m]+1.5 H+[c]+ubiquinone-6[m] | 1.5 H+ [mitochondrion] + ubiquinol-6 [mitochondrion] + 2 ferricytochrome c [mitochondrion] → 1.5 H+ [cytoplasm] + ubiquinone-6 [mitochondrion] + 2 ferrocytochrome c [mitochondrion] | several | - | KLMA_90003 | -
4 ferrocytochrome c[m]+6 H+[m]+oxygen[m]=>4 ferricytochrome c[m]+6 H+[c]+2 H2O[m] | 6 H+ [mitochondrion] + 4 ferrocytochrome c [mitochondrion] + oxygen [mitochondrion] → 6 H+ [cytoplasm] + 2 H2O [mitochondrion] + 4 ferricytochrome c [mitochondrion] | several | - | KLMA_90009 | -
2 ferricytochrome c[m]+1.5 H+[m]+ubiquinol-6[m]=>2 ferrocytochrome c[m]+1.5 H+[c]+ubiquinone-6[m] | 1.5 H+ [mitochondrion] + ubiquinol-6 [mitochondrion] + 2 ferricytochrome c [mitochondrion] → 1.5 H+ [cytoplasm] + ubiquinone-6 [mitochondrion] + 2 ferrocytochrome c [mitochondrion] | several | - | KLMA_30267 | -
4 ferrocytochrome c[m]+6 H+[m]+oxygen[m]=>4 ferricytochrome c[m]+6 H+[c]+2 H2O[m] | 6 H+ [mitochondrion] + 4 ferrocytochrome c [mitochondrion] + oxygen [mitochondrion] → 6 H+ [cytoplasm] + 2 H2O [mitochondrion] + 4 ferricytochrome c [mitochondrion] | several | - | KLMA_70307 | -
4 ferrocytochrome c[m]+6 H+[m]+oxygen[m]=>4 ferricytochrome c[m]+6 H+[c]+2 H2O[m] | 6 H+ [mitochondrion] + 4 ferrocytochrome c [mitochondrion] + oxygen [mitochondrion] → 6 H+ [cytoplasm] + 2 H2O [mitochondrion] + 4 ferricytochrome c [mitochondrion] | several | - | KLMA_90002 | -
4 ferrocytochrome c[m]+6 H+[m]+oxygen[m]=>4 ferricytochrome c[m]+6 H+[c]+2 H2O[m] | 6 H+ [mitochondrion] + 4 ferrocytochrome c [mitochondrion] + oxygen [mitochondrion] → 6 H+ [cytoplasm] + 2 H2O [mitochondrion] + 4 ferricytochrome c [mitochondrion] | several | - | KLMA_90011 | -
4 ferrocytochrome c[m]+6 H+[m]+oxygen[m]=>4 ferricytochrome c[m]+6 H+[c]+2 H2O[m] | 6 H+ [mitochondrion] + 4 ferrocytochrome c [mitochondrion] + oxygen [mitochondrion] → 6 H+ [cytoplasm] + 2 H2O [mitochondrion] + 4 ferricytochrome c [mitochondrion] | several | - | KLMA_80159 | -
4 ferrocytochrome c[m]+6 H+[m]+oxygen[m]=>4 ferricytochrome c[m]+6 H+[c]+2 H2O[m] | 6 H+ [mitochondrion] + 4 ferrocytochrome c [mitochondrion] + oxygen [mitochondrion] → 6 H+ [cytoplasm] + 2 H2O [mitochondrion] + 4 ferricytochrome c [mitochondrion] | several | - | KLMA_80322 | -
4 ferrocytochrome c[m]+6 H+[m]+oxygen[m]=>4 ferricytochrome c[m]+6 H+[c]+2 H2O[m] | 6 H+ [mitochondrion] + 4 ferrocytochrome c [mitochondrion] + oxygen [mitochondrion] → 6 H+ [cytoplasm] + 2 H2O [mitochondrion] + 4 ferricytochrome c [mitochondrion] | several | - | KLMA_40468 | -
4 ferrocytochrome c[m]+6 H+[m]+oxygen[m]=>4 ferricytochrome c[m]+6 H+[c]+2 H2O[m] | 6 H+ [mitochondrion] + 4 ferrocytochrome c [mitochondrion] + oxygen [mitochondrion] → 6 H+ [cytoplasm] + 2 H2O [mitochondrion] + 4 ferricytochrome c [mitochondrion] | several | - | KLMA_40467 | -
4 ferrocytochrome c[m]+6 H+[m]+oxygen[m]=>4 ferricytochrome c[m]+6 H+[c]+2 H2O[m] | 6 H+ [mitochondrion] + 4 ferrocytochrome c [mitochondrion] + oxygen [mitochondrion] → 6 H+ [cytoplasm] + 2 H2O [mitochondrion] + 4 ferricytochrome c [mitochondrion] | several | - | KLMA_40511 | -
4 ferrocytochrome c[m]+6 H+[m]+oxygen[m]=>4 ferricytochrome c[m]+6 H+[c]+2 H2O[m] | 6 H+ [mitochondrion] + 4 ferrocytochrome c [mitochondrion] + oxygen [mitochondrion] → 6 H+ [cytoplasm] + 2 H2O [mitochondrion] + 4 ferricytochrome c [mitochondrion] | several | - | KLMA_60198 | -
Acetyl-CoA:carbon-dioxide ligase (ADP-forming) | acetyl-CoA [cytoplasm] + carboxybiotin-carboxyl-carrier protein [mitochondrion] → malonyl-CoA [mitochondrion] + holo-[carboxylase] [mitochondrion] | several | - | KLMA_60469 | -
Acetyl-CoA:carbon-dioxide ligase (ADP-forming) | malonyl-CoA [mitochondrion] + holo-[carboxylase] [mitochondrion] → acetyl-CoA [cytoplasm] + carboxybiotin-carboxyl-carrier protein [mitochondrion] | several | - | KLMA_60469 | -
acetyl-CoA:3-methyl-2-oxobutanoate C-acetyltransferase (thioester-hydrolysing, carboxymethyl-forming); | acetyl-CoA [cytoplasm] + H2O [cytoplasm] + 3-methyl-2-oxobutanoate [cytoplasm] → CoA [cytoplasm] + 2-isopropylmalate [cytoplasm] + H+ [extracellular] | several | - | KLMA_50402 | -
diffusion: 2-isopropylmalate [m]<=>[c] | 2-isopropylmalate [cytoplasm] → 2-isopropylmalate [mitochondrion] | several | - | KLMA_60040 | -
diffusion: 2-isopropylmalate [m]<=>[c] | 2-isopropylmalate [mitochondrion] → 2-isopropylmalate [cytoplasm] | several | - | KLMA_60040 | -
diffusion: 2-isopropylmalate[c]<=>[e] | 2-isopropylmalate [cytoplasm] ⇌ 2-isopropylmalate [extracellular] | several | - | - | -
diffusion: 2-isopropylmalate [m]=>[c] | 2-isopropylmalate [mitochondrion] → 2-isopropylmalate [cytoplasm] | several | - | KLMA_30208 | -
acetyl-CoA:3-methyl-2-oxobutanoate C-acetyltransferase (thioester-hydrolysing, carboxymethyl-forming); | acetyl-CoA [cytoplasm] + H2O [cytoplasm] + 3-methyl-2-oxobutanoate [cytoplasm] → CoA [cytoplasm] + 2-isopropylmalate [cytoplasm] + H+ [extracellular] | several | - | KLMA_60226 | -
active diffusion: 4-aminobenzoate [c]=>[e] | ATP [cytoplasm] + H2O [cytoplasm] + 4-aminobenzoate [cytoplasm] → H+ [cytoplasm] + ADP [cytoplasm] + phosphate [cytoplasm] + 4-aminobenzoate [extracellular] | several | - | - | -
diffusion: 4-aminobenzoate [e]<=>[c] | 4-aminobenzoate [extracellular] → 4-aminobenzoate [cytoplasm] | several | - | KLMA_20691 | -
diffusion: 4-aminobenzoate [e]<=>[c] | 4-aminobenzoate [cytoplasm] → 4-aminobenzoate [extracellular] | several | - | KLMA_20691 | -
diffusion: 4-aminobenzoate [e]<=>[c] | 4-aminobenzoate [extracellular] → 4-aminobenzoate [cytoplasm] | several | - | KLMA_60040 | -
diffusion: 4-aminobenzoate [e]<=>[c] | 4-aminobenzoate [cytoplasm] → 4-aminobenzoate [extracellular] | several | - | KLMA_60040 | -
diffusion: 4-aminobenzoate [e]<=>[c] | 4-aminobenzoate [extracellular] → 4-aminobenzoate [cytoplasm] | several | - | KLMA_20459 | -
diffusion: 4-aminobenzoate [e]<=>[c] | 4-aminobenzoate [cytoplasm] → 4-aminobenzoate [extracellular] | several | - | KLMA_20459 | -
diffusion: 4-aminobenzoate [e]<=>[c] | 4-aminobenzoate [extracellular] → 4-aminobenzoate [cytoplasm] | several | - | KLMA_80367 | -
diffusion: 4-aminobenzoate [e]<=>[c] | 4-aminobenzoate [cytoplasm] → 4-aminobenzoate [extracellular] | several | - | KLMA_80367 | -
diffusion: 4-aminobenzoate [e]<=>[c] | 4-aminobenzoate [extracellular] → 4-aminobenzoate [cytoplasm] | several | - | KLMA_50592 | -
diffusion: 4-aminobenzoate [e]<=>[c] | 4-aminobenzoate [cytoplasm] → 4-aminobenzoate [extracellular] | several | - | KLMA_50592 | -
diffusion: 4-aminobenzoate [e]<=>[c] | 4-aminobenzoate [extracellular] → 4-aminobenzoate [cytoplasm] | several | - | KLMA_10712 | -
diffusion: 4-aminobenzoate [e]<=>[c] | 4-aminobenzoate [cytoplasm] → 4-aminobenzoate [extracellular] | several | - | KLMA_10712 | -
diffusion: 4-aminobenzoate [e]<=>[c] | 4-aminobenzoate [extracellular] → 4-aminobenzoate [cytoplasm] | several | - | KLMA_50274 | -
diffusion: 4-aminobenzoate [e]<=>[c] | 4-aminobenzoate [cytoplasm] → 4-aminobenzoate [extracellular] | several | - | KLMA_50274 | -
active diffusion: adenosine [c]=>[e] | ATP [cytoplasm] + H2O [cytoplasm] + adenosine [cytoplasm] → H+ [cytoplasm] + ADP [cytoplasm] + phosphate [cytoplasm] + adenosine [extracellular] | several | - | KLMA_20471 | -
active diffusion: adenosine [e]=>[c] | ATP [cytoplasm] + H2O [cytoplasm] + adenosine [extracellular] → H+ [cytoplasm] + ADP [cytoplasm] + phosphate [cytoplasm] + adenosine [cytoplasm] | several | - | KLMA_10655 | -
active diffusion: adenosine [c]=>[e] | ATP [cytoplasm] + H2O [cytoplasm] + adenosine [cytoplasm] → H+ [cytoplasm] + ADP [cytoplasm] + phosphate [cytoplasm] + adenosine [extracellular] | several | - | KLMA_10655 | -
active diffusion: adenosine [e]=>[c] | ATP [cytoplasm] + H2O [cytoplasm] + adenosine [extracellular] → H+ [cytoplasm] + ADP [cytoplasm] + phosphate [cytoplasm] + adenosine [cytoplasm] | several | - | KLMA_40244 | -
active diffusion: adenosine [c]=>[e] | ATP [cytoplasm] + H2O [cytoplasm] + adenosine [cytoplasm] → H+ [cytoplasm] + ADP [cytoplasm] + phosphate [cytoplasm] + adenosine [extracellular] | several | - | KLMA_40244 | -
active diffusion: adenosine [e]=>[c] | ATP [cytoplasm] + H2O [cytoplasm] + adenosine [extracellular] → H+ [cytoplasm] + ADP [cytoplasm] + phosphate [cytoplasm] + adenosine [cytoplasm] | several | - | KLMA_40245 | -
active diffusion: adenosine [c]=>[e] | ATP [cytoplasm] + H2O [cytoplasm] + adenosine [cytoplasm] → H+ [cytoplasm] + ADP [cytoplasm] + phosphate [cytoplasm] + adenosine [extracellular] | several | - | KLMA_40245 | -
active diffusion: adenosine [e]=>[c] | ATP [cytoplasm] + H2O [cytoplasm] + adenosine [extracellular] → H+ [cytoplasm] + ADP [cytoplasm] + phosphate [cytoplasm] + adenosine [cytoplasm] | several | - | KLMA_10653 | -
active diffusion: adenosine [c]=>[e] | ATP [cytoplasm] + H2O [cytoplasm] + adenosine [cytoplasm] → H+ [cytoplasm] + ADP [cytoplasm] + phosphate [cytoplasm] + adenosine [extracellular] | several | - | KLMA_10653 | -
antiport: adenosine vs H+ [c]<=>[e] | H+ [cytoplasm] + adenosine [extracellular] → adenosine [cytoplasm] + H+ [extracellular] | several | - | KLMA_30001 | -
antiport: adenosine vs H+ [c]<=>[e] | adenosine [cytoplasm] + H+ [extracellular] → H+ [cytoplasm] + adenosine [extracellular] | several | - | KLMA_30001 | -
antiport: adenosine vs H+ [c]<=>[e] | H+ [cytoplasm] + adenosine [extracellular] → adenosine [cytoplasm] + H+ [extracellular] | several | - | KLMA_50001 | -
antiport: adenosine vs H+ [c]<=>[e] | adenosine [cytoplasm] + H+ [extracellular] → H+ [cytoplasm] + adenosine [extracellular] | several | - | KLMA_50001 | -
antiport: adenosine vs H+ [c]<=>[e] | H+ [cytoplasm] + adenosine [extracellular] → adenosine [cytoplasm] + H+ [extracellular] | several | - | KLMA_50327 | -
antiport: adenosine vs H+ [c]<=>[e] | adenosine [cytoplasm] + H+ [extracellular] → H+ [cytoplasm] + adenosine [extracellular] | several | - | KLMA_50327 | -
antiport: adenosine vs H+ [c]<=>[e] | H+ [cytoplasm] + adenosine [extracellular] → adenosine [cytoplasm] + H+ [extracellular] | several | - | KLMA_60558 | -
antiport: adenosine vs H+ [c]<=>[e] | adenosine [cytoplasm] + H+ [extracellular] → H+ [cytoplasm] + adenosine [extracellular] | several | - | KLMA_60558 | -
antiport: adenosine vs H+ [c]<=>[e] | H+ [cytoplasm] + adenosine [extracellular] → adenosine [cytoplasm] + H+ [extracellular] | several | - | KLMA_70001 | -
antiport: adenosine vs H+ [c]<=>[e] | adenosine [cytoplasm] + H+ [extracellular] → H+ [cytoplasm] + adenosine [extracellular] | several | - | KLMA_70001 | -
antiport: adenosine vs H+ [c]<=>[e] | H+ [cytoplasm] + adenosine [extracellular] → adenosine [cytoplasm] + H+ [extracellular] | several | - | KLMA_50233 | -
antiport: adenosine vs H+ [c]<=>[e] | adenosine [cytoplasm] + H+ [extracellular] → H+ [cytoplasm] + adenosine [extracellular] | several | - | KLMA_50233 | -
antiport: adenosine vs H+ [c]<=>[e] | H+ [cytoplasm] + adenosine [extracellular] → adenosine [cytoplasm] + H+ [extracellular] | several | - | KLMA_30276 | -
antiport: adenosine vs H+ [c]<=>[e] | adenosine [cytoplasm] + H+ [extracellular] → H+ [cytoplasm] + adenosine [extracellular] | several | - | KLMA_30276 | -
antiport: adenosine vs H+ [c]<=>[e] | H+ [cytoplasm] + adenosine [extracellular] → adenosine [cytoplasm] + H+ [extracellular] | several | - | KLMA_40096 | -
antiport: adenosine vs H+ [c]<=>[e] | adenosine [cytoplasm] + H+ [extracellular] → H+ [cytoplasm] + adenosine [extracellular] | several | - | KLMA_40096 | -
antiport: adenosine vs H+ [c]<=>[e] | H+ [cytoplasm] + adenosine [extracellular] → adenosine [cytoplasm] + H+ [extracellular] | several | - | KLMA_20544 | -
antiport: adenosine vs H+ [c]<=>[e] | adenosine [cytoplasm] + H+ [extracellular] → H+ [cytoplasm] + adenosine [extracellular] | several | - | KLMA_20544 | -
antiport: adenosine vs H+ [c]<=>[e] | H+ [cytoplasm] + adenosine [extracellular] → adenosine [cytoplasm] + H+ [extracellular] | several | - | KLMA_20151 | -
antiport: adenosine vs H+ [c]<=>[e] | adenosine [cytoplasm] + H+ [extracellular] → H+ [cytoplasm] + adenosine [extracellular] | several | - | KLMA_20151 | -
antiport: adenosine vs H+ [c]<=>[e] | H+ [cytoplasm] + adenosine [extracellular] → adenosine [cytoplasm] + H+ [extracellular] | several | - | KLMA_80174 | -
antiport: adenosine vs H+ [c]<=>[e] | adenosine [cytoplasm] + H+ [extracellular] → H+ [cytoplasm] + adenosine [extracellular] | several | - | KLMA_80174 | -
antiport: adenosine vs H+ [c]<=>[e] | H+ [cytoplasm] + adenosine [extracellular] → adenosine [cytoplasm] + H+ [extracellular] | several | - | KLMA_40084 | -
antiport: adenosine vs H+ [c]<=>[e] | adenosine [cytoplasm] + H+ [extracellular] → H+ [cytoplasm] + adenosine [extracellular] | several | - | KLMA_40084 | -
antiport: adenosine vs H+ [c]<=>[e] | H+ [cytoplasm] + adenosine [extracellular] → adenosine [cytoplasm] + H+ [extracellular] | several | - | KLMA_50139 | -
antiport: adenosine vs H+ [c]<=>[e] | adenosine [cytoplasm] + H+ [extracellular] → H+ [cytoplasm] + adenosine [extracellular] | several | - | KLMA_50139 | -
antiport: adenosine vs H+ [c]<=>[e] | H+ [cytoplasm] + adenosine [extracellular] → adenosine [cytoplasm] + H+ [extracellular] | several | - | KLMA_10519 | -
antiport: adenosine vs H+ [c]<=>[e] | adenosine [cytoplasm] + H+ [extracellular] → H+ [cytoplasm] + adenosine [extracellular] | several | - | KLMA_10519 | -
antiport: adenosine vs H+ [c]<=>[e] | H+ [cytoplasm] + adenosine [extracellular] → adenosine [cytoplasm] + H+ [extracellular] | several | - | KLMA_10008 | -
antiport: adenosine vs H+ [c]<=>[e] | adenosine [cytoplasm] + H+ [extracellular] → H+ [cytoplasm] + adenosine [extracellular] | several | - | KLMA_10008 | -
antiport: adenosine vs H+ [c]<=>[e] | H+ [cytoplasm] + adenosine [extracellular] → adenosine [cytoplasm] + H+ [extracellular] | several | - | KLMA_10010 | -
antiport: adenosine vs H+ [c]<=>[e] | adenosine [cytoplasm] + H+ [extracellular] → H+ [cytoplasm] + adenosine [extracellular] | several | - | KLMA_10010 | -
antiport: adenosine vs H+ [c]<=>[e] | H+ [cytoplasm] + adenosine [extracellular] → adenosine [cytoplasm] + H+ [extracellular] | several | - | KLMA_40087 | -
antiport: adenosine vs H+ [c]<=>[e] | adenosine [cytoplasm] + H+ [extracellular] → H+ [cytoplasm] + adenosine [extracellular] | several | - | KLMA_40087 | -
antiport: adenosine vs H+ [c]<=>[e] | H+ [cytoplasm] + adenosine [extracellular] → adenosine [cytoplasm] + H+ [extracellular] | several | - | KLMA_10789 | -
antiport: adenosine vs H+ [c]<=>[e] | adenosine [cytoplasm] + H+ [extracellular] → H+ [cytoplasm] + adenosine [extracellular] | several | - | KLMA_10789 | -
antiport: adenosine vs H+ [c]<=>[e] | H+ [cytoplasm] + adenosine [extracellular] → adenosine [cytoplasm] + H+ [extracellular] | several | - | KLMA_40627 | -
antiport: adenosine vs H+ [c]<=>[e] | adenosine [cytoplasm] + H+ [extracellular] → H+ [cytoplasm] + adenosine [extracellular] | several | - | KLMA_40627 | -
antiport: adenosine vs H+ [c]<=>[e] | H+ [cytoplasm] + adenosine [extracellular] → adenosine [cytoplasm] + H+ [extracellular] | several | - | KLMA_80071 | -
antiport: adenosine vs H+ [c]<=>[e] | adenosine [cytoplasm] + H+ [extracellular] → H+ [cytoplasm] + adenosine [extracellular] | several | - | KLMA_80071 | -
antiport: adenosine vs H+ [c]<=>[e] | H+ [cytoplasm] + adenosine [extracellular] → adenosine [cytoplasm] + H+ [extracellular] | several | - | KLMA_10009 | -
antiport: adenosine vs H+ [c]<=>[e] | adenosine [cytoplasm] + H+ [extracellular] → H+ [cytoplasm] + adenosine [extracellular] | several | - | KLMA_10009 | -
diffusion: adenosine [e]<=>[c] | adenosine [extracellular] → adenosine [cytoplasm] | several | - | KLMA_30234 | -
diffusion: adenosine [e]<=>[c] | adenosine [cytoplasm] → adenosine [extracellular] | several | - | KLMA_30234 | -
active diffusion: butanoic acid [c]=>[e] | ATP [cytoplasm] + H2O [cytoplasm] + butanoic acid [cytoplasm] → H+ [cytoplasm] + ADP [cytoplasm] + phosphate [cytoplasm] + butanoic acid [extracellular] | several | - | KLMA_20644 | -
diffusion: butanoic acid [e]<=>[c] | butanoic acid [extracellular] → butanoic acid [cytoplasm] | several | - | KLMA_20691 | -
active diffusion: butanoic acid [c]=>[e] | ATP [cytoplasm] + H2O [cytoplasm] + butanoic acid [cytoplasm] → H+ [cytoplasm] + ADP [cytoplasm] + phosphate [cytoplasm] + butanoic acid [extracellular] | several | - | KLMA_50118 | -
diffusion: butanoic acid [e]<=>[c] | butanoic acid [extracellular] → butanoic acid [cytoplasm] | several | - | KLMA_20459 | -
active diffusion: butanoic acid [c]=>[e] | ATP [cytoplasm] + H2O [cytoplasm] + butanoic acid [cytoplasm] → H+ [cytoplasm] + ADP [cytoplasm] + phosphate [cytoplasm] + butanoic acid [extracellular] | several | - | KLMA_70191 | -
diffusion: butanoic acid [e]<=>[c] | butanoic acid [extracellular] → butanoic acid [cytoplasm] | several | - | KLMA_80367 | -
active diffusion: butanoic acid [c]=>[e] | ATP [cytoplasm] + H2O [cytoplasm] + butanoic acid [cytoplasm] → H+ [cytoplasm] + ADP [cytoplasm] + phosphate [cytoplasm] + butanoic acid [extracellular] | several | - | KLMA_10710 | -
diffusion: butanoic acid [e]<=>[c] | butanoic acid [extracellular] → butanoic acid [cytoplasm] | several | - | KLMA_50592 | -
active diffusion: butanoic acid [c]=>[e] | ATP [cytoplasm] + H2O [cytoplasm] + butanoic acid [cytoplasm] → H+ [cytoplasm] + ADP [cytoplasm] + phosphate [cytoplasm] + butanoic acid [extracellular] | several | - | KLMA_50290 | -
diffusion: butanoic acid [e]<=>[c] | butanoic acid [extracellular] → butanoic acid [cytoplasm] | several | - | KLMA_10712 | -
diffusion: butanoic acid [e]<=>[c] | butanoic acid [cytoplasm] → butanoic acid [extracellular] | several | - | KLMA_20691 | -
diffusion: butanoic acid [e]<=>[c] | butanoic acid [extracellular] → butanoic acid [cytoplasm] | several | - | KLMA_50274 | -
diffusion: butanoic acid [e]<=>[c] | butanoic acid [cytoplasm] → butanoic acid [extracellular] | several | - | KLMA_20459 | -
diffusion: butanoic acid [e]<=>[c] | butanoic acid [cytoplasm] → butanoic acid [extracellular] | several | - | KLMA_80367 | -
diffusion: butanoic acid [e]<=>[c] | butanoic acid [cytoplasm] → butanoic acid [extracellular] | several | - | KLMA_50592 | -
diffusion: butanoic acid [e]<=>[c] | butanoic acid [cytoplasm] → butanoic acid [extracellular] | several | - | KLMA_10712 | -
diffusion: butanoic acid [e]<=>[c] | butanoic acid [cytoplasm] → butanoic acid [extracellular] | several | - | KLMA_50274 | -
active diffusion: D-glucitol [c]=>[e] | ATP [cytoplasm] + H2O [cytoplasm] + D-glucitol [cytoplasm] → H+ [cytoplasm] + ADP [cytoplasm] + phosphate [cytoplasm] + D-glucitol [extracellular] | several | - | KLMA_80322 | -
active diffusion: D-glucitol [e]=>[c] | ATP [cytoplasm] + H2O [cytoplasm] + D-glucitol [extracellular] → H+ [cytoplasm] + ADP [cytoplasm] + phosphate [cytoplasm] + D-glucitol [cytoplasm] | several | - | KLMA_10655 | -
active diffusion: D-glucitol [c]=>[e] | ATP [cytoplasm] + H2O [cytoplasm] + D-glucitol [cytoplasm] → H+ [cytoplasm] + ADP [cytoplasm] + phosphate [cytoplasm] + D-glucitol [extracellular] | several | - | KLMA_20424 | -
active diffusion: D-glucitol [e]=>[c] | ATP [cytoplasm] + H2O [cytoplasm] + D-glucitol [extracellular] → H+ [cytoplasm] + ADP [cytoplasm] + phosphate [cytoplasm] + D-glucitol [cytoplasm] | several | - | KLMA_40244 | -
active diffusion: D-glucitol [c]=>[e] | ATP [cytoplasm] + H2O [cytoplasm] + D-glucitol [cytoplasm] → H+ [cytoplasm] + ADP [cytoplasm] + phosphate [cytoplasm] + D-glucitol [extracellular] | several | - | KLMA_10811 | -
active diffusion: D-glucitol [e]=>[c] | ATP [cytoplasm] + H2O [cytoplasm] + D-glucitol [extracellular] → H+ [cytoplasm] + ADP [cytoplasm] + phosphate [cytoplasm] + D-glucitol [cytoplasm] | several | - | KLMA_40245 | -
active diffusion: D-glucitol [c]=>[e] | ATP [cytoplasm] + H2O [cytoplasm] + D-glucitol [cytoplasm] → H+ [cytoplasm] + ADP [cytoplasm] + phosphate [cytoplasm] + D-glucitol [extracellular] | several | - | KLMA_20093 | -
active diffusion: D-glucitol [e]=>[c] | ATP [cytoplasm] + H2O [cytoplasm] + D-glucitol [extracellular] → H+ [cytoplasm] + ADP [cytoplasm] + phosphate [cytoplasm] + D-glucitol [cytoplasm] | several | - | KLMA_10653 | -
active diffusion: D-glucitol [c]=>[e] | ATP [cytoplasm] + H2O [cytoplasm] + D-glucitol [cytoplasm] → H+ [cytoplasm] + ADP [cytoplasm] + phosphate [cytoplasm] + D-glucitol [extracellular] | several | - | KLMA_50087 | -
symport: D-glucitol, H+ [e]<=>[c] | H+ [extracellular] + D-glucitol [extracellular] → H+ [cytoplasm] + D-glucitol [cytoplasm] | several | - | KLMA_50362 | -
active diffusion: D-glucitol [c]=>[e] | ATP [cytoplasm] + H2O [cytoplasm] + D-glucitol [cytoplasm] → H+ [cytoplasm] + ADP [cytoplasm] + phosphate [cytoplasm] + D-glucitol [extracellular] | several | - | KLMA_10353 | -
symport: D-glucitol, H+ [e]<=>[c] | H+ [extracellular] + D-glucitol [extracellular] → H+ [cytoplasm] + D-glucitol [cytoplasm] | several | - | KLMA_20402 | -
active diffusion: D-glucitol [c]=>[e] | ATP [cytoplasm] + H2O [cytoplasm] + D-glucitol [cytoplasm] → H+ [cytoplasm] + ADP [cytoplasm] + phosphate [cytoplasm] + D-glucitol [extracellular] | several | - | KLMA_60294 | -
symport: D-glucitol, H+ [e]<=>[c] | H+ [extracellular] + D-glucitol [extracellular] → H+ [cytoplasm] + D-glucitol [cytoplasm] | several | - | KLMA_20580 | -
active diffusion: D-glucitol [c]=>[e] | ATP [cytoplasm] + H2O [cytoplasm] + D-glucitol [cytoplasm] → H+ [cytoplasm] + ADP [cytoplasm] + phosphate [cytoplasm] + D-glucitol [extracellular] | several | - | KLMA_50195 | -
symport: D-glucitol, H+ [e]<=>[c] | H+ [extracellular] + D-glucitol [extracellular] → H+ [cytoplasm] + D-glucitol [cytoplasm] | several | - | KLMA_70050 | -
active diffusion: D-glucitol [c]=>[e] | ATP [cytoplasm] + H2O [cytoplasm] + D-glucitol [cytoplasm] → H+ [cytoplasm] + ADP [cytoplasm] + phosphate [cytoplasm] + D-glucitol [extracellular] | several | - | KLMA_20731 | -
symport: D-glucitol, H+ [e]<=>[c] | H+ [extracellular] + D-glucitol [extracellular] → H+ [cytoplasm] + D-glucitol [cytoplasm] | several | - | KLMA_20830 | -
active diffusion: D-glucitol [c]=>[e] | ATP [cytoplasm] + H2O [cytoplasm] + D-glucitol [cytoplasm] → H+ [cytoplasm] + ADP [cytoplasm] + phosphate [cytoplasm] + D-glucitol [extracellular] | several | - | KLMA_70202 | -
symport: D-glucitol, H+ [e]<=>[c] | H+ [extracellular] + D-glucitol [extracellular] → H+ [cytoplasm] + D-glucitol [cytoplasm] | several | - | KLMA_30010 | -
active diffusion: D-glucitol [c]=>[e] | ATP [cytoplasm] + H2O [cytoplasm] + D-glucitol [cytoplasm] → H+ [cytoplasm] + ADP [cytoplasm] + phosphate [cytoplasm] + D-glucitol [extracellular] | several | - | KLMA_40309 | -
symport: D-glucitol, H+ [e]<=>[c] | H+ [extracellular] + D-glucitol [extracellular] → H+ [cytoplasm] + D-glucitol [cytoplasm] | several | - | KLMA_30728 | -
active diffusion: D-glucitol [c]=>[e] | ATP [cytoplasm] + H2O [cytoplasm] + D-glucitol [cytoplasm] → H+ [cytoplasm] + ADP [cytoplasm] + phosphate [cytoplasm] + D-glucitol [extracellular] | several | - | KLMA_30456 | -
symport: D-glucitol, H+ [e]<=>[c] | H+ [extracellular] + D-glucitol [extracellular] → H+ [cytoplasm] + D-glucitol [cytoplasm] | several | - | KLMA_80005 | -
active diffusion: D-glucitol [c]=>[e] | ATP [cytoplasm] + H2O [cytoplasm] + D-glucitol [cytoplasm] → H+ [cytoplasm] + ADP [cytoplasm] + phosphate [cytoplasm] + D-glucitol [extracellular] | several | - | KLMA_40459 | -
symport: D-glucitol, H+ [e]<=>[c] | H+ [extracellular] + D-glucitol [extracellular] → H+ [cytoplasm] + D-glucitol [cytoplasm] | several | - | KLMA_20638 | -
active diffusion: D-glucitol [c]=>[e] | ATP [cytoplasm] + H2O [cytoplasm] + D-glucitol [cytoplasm] → H+ [cytoplasm] + ADP [cytoplasm] + phosphate [cytoplasm] + D-glucitol [extracellular] | several | - | KLMA_40511 | -
symport: D-glucitol, H+ [e]<=>[c] | H+ [extracellular] + D-glucitol [extracellular] → H+ [cytoplasm] + D-glucitol [cytoplasm] | several | - | KLMA_50363 | -
active diffusion: D-glucitol [c]=>[e] | ATP [cytoplasm] + H2O [cytoplasm] + D-glucitol [cytoplasm] → H+ [cytoplasm] + ADP [cytoplasm] + phosphate [cytoplasm] + D-glucitol [extracellular] | several | - | KLMA_60198 | -
symport: D-glucitol, H+ [e]<=>[c] | H+ [extracellular] + D-glucitol [extracellular] → H+ [cytoplasm] + D-glucitol [cytoplasm] | several | - | KLMA_10545 | -
active diffusion: D-glucitol [c]=>[e] | ATP [cytoplasm] + H2O [cytoplasm] + D-glucitol [cytoplasm] → H+ [cytoplasm] + ADP [cytoplasm] + phosphate [cytoplasm] + D-glucitol [extracellular] | several | - | KLMA_70295 | -
symport: D-glucitol, H+ [e]<=>[c] | H+ [extracellular] + D-glucitol [extracellular] → H+ [cytoplasm] + D-glucitol [cytoplasm] | several | - | KLMA_50364 | -
active diffusion: D-glucitol [c]=>[e] | ATP [cytoplasm] + H2O [cytoplasm] + D-glucitol [cytoplasm] → H+ [cytoplasm] + ADP [cytoplasm] + phosphate [cytoplasm] + D-glucitol [extracellular] | several | - | KLMA_20626 | -
symport: D-glucitol, H+ [e]<=>[c] | H+ [extracellular] + D-glucitol [extracellular] → H+ [cytoplasm] + D-glucitol [cytoplasm] | several | - | KLMA_60507 | -
active diffusion: D-glucitol [c]=>[e] | ATP [cytoplasm] + H2O [cytoplasm] + D-glucitol [cytoplasm] → H+ [cytoplasm] + ADP [cytoplasm] + phosphate [cytoplasm] + D-glucitol [extracellular] | several | - | KLMA_20193 | -
symport: D-glucitol, H+ [e]<=>[c] | H+ [extracellular] + D-glucitol [extracellular] → H+ [cytoplasm] + D-glucitol [cytoplasm] | several | - | KLMA_30607 | -
active diffusion: D-glucitol [c]=>[e] | ATP [cytoplasm] + H2O [cytoplasm] + D-glucitol [cytoplasm] → H+ [cytoplasm] + ADP [cytoplasm] + phosphate [cytoplasm] + D-glucitol [extracellular] | several | - | KLMA_80337 | -
symport: D-glucitol, H+ [e]<=>[c] | H+ [extracellular] + D-glucitol [extracellular] → H+ [cytoplasm] + D-glucitol [cytoplasm] | several | - | KLMA_60180 | -
active diffusion: D-glucitol [c]=>[e] | ATP [cytoplasm] + H2O [cytoplasm] + D-glucitol [cytoplasm] → H+ [cytoplasm] + ADP [cytoplasm] + phosphate [cytoplasm] + D-glucitol [extracellular] | several | - | KLMA_50550 | -
symport: D-glucitol, H+ [e]<=>[c] | H+ [extracellular] + D-glucitol [extracellular] → H+ [cytoplasm] + D-glucitol [cytoplasm] | several | - | KLMA_70145 | -
symport: D-glucitol, H+ [e]<=>[c] | H+ [cytoplasm] + D-glucitol [cytoplasm] → H+ [extracellular] + D-glucitol [extracellular] | several | - | KLMA_50362 | -
symport: D-glucitol, H+ [e]<=>[c] | H+ [extracellular] + D-glucitol [extracellular] → H+ [cytoplasm] + D-glucitol [cytoplasm] | several | - | KLMA_80101 | -
symport: D-glucitol, H+ [e]<=>[c] | H+ [cytoplasm] + D-glucitol [cytoplasm] → H+ [extracellular] + D-glucitol [extracellular] | several | - | KLMA_20402 | -
symport: D-glucitol, H+ [e]<=>[c] | H+ [extracellular] + D-glucitol [extracellular] → H+ [cytoplasm] + D-glucitol [cytoplasm] | several | - | KLMA_10546 | -
symport: D-glucitol, H+ [e]<=>[c] | H+ [cytoplasm] + D-glucitol [cytoplasm] → H+ [extracellular] + D-glucitol [extracellular] | several | - | KLMA_20580 | -
symport: D-glucitol, H+ [e]<=>[c] | H+ [extracellular] + D-glucitol [extracellular] → H+ [cytoplasm] + D-glucitol [cytoplasm] | several | - | KLMA_10547 | -
symport: D-glucitol, H+ [e]<=>[c] | H+ [cytoplasm] + D-glucitol [cytoplasm] → H+ [extracellular] + D-glucitol [extracellular] | several | - | KLMA_70050 | -
symport: D-glucitol, H+ [e]<=>[c] | H+ [extracellular] + D-glucitol [extracellular] → H+ [cytoplasm] + D-glucitol [cytoplasm] | several | - | KLMA_50032 | -
symport: D-glucitol, H+ [e]<=>[c] | H+ [cytoplasm] + D-glucitol [cytoplasm] → H+ [extracellular] + D-glucitol [extracellular] | several | - | KLMA_20830 | -
symport: D-glucitol, H+ [e]<=>[c] | H+ [extracellular] + D-glucitol [extracellular] → H+ [cytoplasm] + D-glucitol [cytoplasm] | several | - | KLMA_80389 | -
symport: D-glucitol, H+ [e]<=>[c] | H+ [cytoplasm] + D-glucitol [cytoplasm] → H+ [extracellular] + D-glucitol [extracellular] | several | - | KLMA_30010 | -
symport: D-glucitol, H+ [e]<=>[c] | H+ [extracellular] + D-glucitol [extracellular] → H+ [cytoplasm] + D-glucitol [cytoplasm] | several | - | KLMA_70003 | -
symport: D-glucitol, H+ [e]<=>[c] | H+ [cytoplasm] + D-glucitol [cytoplasm] → H+ [extracellular] + D-glucitol [extracellular] | several | - | KLMA_30728 | -
symport: D-glucitol, H+ [e]<=>[c] | H+ [extracellular] + D-glucitol [extracellular] → H+ [cytoplasm] + D-glucitol [cytoplasm] | several | - | KLMA_80273 | -
symport: D-glucitol, H+ [e]<=>[c] | H+ [cytoplasm] + D-glucitol [cytoplasm] → H+ [extracellular] + D-glucitol [extracellular] | several | - | KLMA_80005 | -
symport: D-glucitol, H+ [e]<=>[c] | H+ [extracellular] + D-glucitol [extracellular] → H+ [cytoplasm] + D-glucitol [cytoplasm] | several | - | KLMA_50360 | -
symport: D-glucitol, H+ [e]<=>[c] | H+ [cytoplasm] + D-glucitol [cytoplasm] → H+ [extracellular] + D-glucitol [extracellular] | several | - | KLMA_20638 | -
symport: D-glucitol, H+ [e]<=>[c] | H+ [extracellular] + D-glucitol [extracellular] → H+ [cytoplasm] + D-glucitol [cytoplasm] | several | - | KLMA_50361 | -
symport: D-glucitol, H+ [e]<=>[c] | H+ [cytoplasm] + D-glucitol [cytoplasm] → H+ [extracellular] + D-glucitol [extracellular] | several | - | KLMA_50363 | -
antiport: D-glucitol vs H+ [e]<=>[c] | H+ [cytoplasm] + D-glucitol [extracellular] → D-glucitol [cytoplasm] + H+ [extracellular] | several | - | KLMA_30001 | -
symport: D-glucitol, H+ [e]<=>[c] | H+ [cytoplasm] + D-glucitol [cytoplasm] → H+ [extracellular] + D-glucitol [extracellular] | several | - | KLMA_10545 | -
antiport: D-glucitol vs H+ [e]<=>[c] | H+ [cytoplasm] + D-glucitol [extracellular] → D-glucitol [cytoplasm] + H+ [extracellular] | several | - | KLMA_50001 | -
symport: D-glucitol, H+ [e]<=>[c] | H+ [cytoplasm] + D-glucitol [cytoplasm] → H+ [extracellular] + D-glucitol [extracellular] | several | - | KLMA_50364 | -
antiport: D-glucitol vs H+ [e]<=>[c] | H+ [cytoplasm] + D-glucitol [extracellular] → D-glucitol [cytoplasm] + H+ [extracellular] | several | - | KLMA_50327 | -
symport: D-glucitol, H+ [e]<=>[c] | H+ [cytoplasm] + D-glucitol [cytoplasm] → H+ [extracellular] + D-glucitol [extracellular] | several | - | KLMA_60507 | -
antiport: D-glucitol vs H+ [e]<=>[c] | H+ [cytoplasm] + D-glucitol [extracellular] → D-glucitol [cytoplasm] + H+ [extracellular] | several | - | KLMA_60558 | -
symport: D-glucitol, H+ [e]<=>[c] | H+ [cytoplasm] + D-glucitol [cytoplasm] → H+ [extracellular] + D-glucitol [extracellular] | several | - | KLMA_30607 | -
antiport: D-glucitol vs H+ [e]<=>[c] | H+ [cytoplasm] + D-glucitol [extracellular] → D-glucitol [cytoplasm] + H+ [extracellular] | several | - | KLMA_70001 | -
symport: D-glucitol, H+ [e]<=>[c] | H+ [cytoplasm] + D-glucitol [cytoplasm] → H+ [extracellular] + D-glucitol [extracellular] | several | - | KLMA_60180 | -
antiport: D-glucitol vs H+ [e]<=>[c] | H+ [cytoplasm] + D-glucitol [extracellular] → D-glucitol [cytoplasm] + H+ [extracellular] | several | - | KLMA_50233 | -
symport: D-glucitol, H+ [e]<=>[c] | H+ [cytoplasm] + D-glucitol [cytoplasm] → H+ [extracellular] + D-glucitol [extracellular] | several | - | KLMA_70145 | -
antiport: D-glucitol vs H+ [e]<=>[c] | H+ [cytoplasm] + D-glucitol [extracellular] → D-glucitol [cytoplasm] + H+ [extracellular] | several | - | KLMA_30276 | -
symport: D-glucitol, H+ [e]<=>[c] | H+ [cytoplasm] + D-glucitol [cytoplasm] → H+ [extracellular] + D-glucitol [extracellular] | several | - | KLMA_80101 | -
antiport: D-glucitol vs H+ [e]<=>[c] | H+ [cytoplasm] + D-glucitol [extracellular] → D-glucitol [cytoplasm] + H+ [extracellular] | several | - | KLMA_40096 | -
symport: D-glucitol, H+ [e]<=>[c] | H+ [cytoplasm] + D-glucitol [cytoplasm] → H+ [extracellular] + D-glucitol [extracellular] | several | - | KLMA_10546 | -
antiport: D-glucitol vs H+ [e]<=>[c] | H+ [cytoplasm] + D-glucitol [extracellular] → D-glucitol [cytoplasm] + H+ [extracellular] | several | - | KLMA_20544 | -